A KEGG organism pathway
Organism: Brevundimonas sp. NIBR11 (Prokaryotes > Bacteria > Alphaproteobacteria > Brevundimonas)
The steps and any description are KEGG's general ones. This genome's genes are matched to them by orthology.
Only part of this genome's gene assignments is listed here.

Reactions
- Malonyl-CoA + Acyl-carrier protein => Malonyl-[acyl-carrier protein]. Malonyl-CoA + Acyl-carrier protein <=> CoA + Malonyl-[acyl-carrier protein] (R01626, EC 2.3.1.39). Catalysed by [acyl-carrier-protein] S-malonyltransferase: fabD (KKHFBJBL_01829).
- Apo-[acyl-carrier protein] => Acyl-carrier protein. CoA + Apo-[acyl-carrier protein] <=> Adenosine 3',5'-bisphosphate + Acyl-carrier protein (R01625, EC 2.7.8.7). Catalysed by holo-[acyl-carrier protein] synthase: acpS (KKHFBJBL_01641).

This pathway is Mycolic acid biosynthesis - Brevundimonas sp. NIBR11.
KEGG pathway bren00074
Class: Metabolism > Lipid metabolism

Mycolic acids are alpha-alkyl, beta-hydroxy long-chain fatty acids, which are essential components of the cell walls of mycobacteria and related bacteria such as Nocardia and Rhodococcus. The structures of mycolic acids are composed of a meromycolic chain and an alpha-branch. Functional groups and carbon chain lengths vary depending on the genus, species and strain levels of bacteria. Corynebacteria also synthesize mycolic acids, called corynomycolic acids, which are shorter and less modified than mycobacterial mycolic acids. In mycobacteria, the biosynthetic pathway starts with de novo synthesis and elongation of fatty acids by FAS I and FAS II, respectively. FAS II products undergo further elongation, desaturation and modification to produce meromycolic acids, while carboxylation of very-long-chain acyl-CoA further elongated by FAS I yields carboxyacyl-CoA (alpha-branch). Mycolic beta-ketoester formed by condensation of the activated meromycolic chain and the carboxylated acyl chain, upon reduction, leads to the mature mycolate, TMM (trehalose monomycolate). Mycolyltransferase (Ag85) then catalyzes the transfer of a mycolate from TMM to the cell wall arabinogalactan and to other TMMs to form mAGP and TDM (trehalose dimycolate), respectively.
